Cysteine and methionine metabolism in Streptococcus pyogenes serotype M5 (strain Manfredo)
Subsystem of Path2Models BMID000000141236, a genome-scale metabolic model of Streptococcus pyogenes serotype M5 (strain Manfredo). It holds 11 reactions and 10 genes.
The model assigns no subsystems; reactions are grouped by the KEGG pathway of their KEGG reaction, so a group may be only a fragment of its pathway. Arrows are two-way because the pipeline did not curate directions.

1. Methylthioadenosine methylthioribohydrolase, EC 3.2.2.16, 3.2.2.9
   adenine + 5-S-methyl-5-thio-alpha-D-ribofuranose <=> 5'-S-methyl-5'-thioadenosine + H2O  (intracellular)
   Genes: SpyM51500

2. L-cystathionine L-homocysteine-lyase (deaminating; pyruvate-forming), EC 4.4.1.8
   H2O + L-cystathionine dizwitterion <=> homocysteine zwitterion + NH4(+) + pyruvate  (intracellular)
   Genes: SpyM50140

3. S-(5-deoxy-D-ribos-5-yl)-L-homocysteine homocysteine-lyase [(4S)-4,5-dihydroxypentan-2,3-dione-forming], EC 4.4.1.21
   homocysteine zwitterion + (S)-4,5-dihydroxypentane-2,3-dione <=> S-(5-deoxy-D-ribos-5-yl)-L-homocysteine zwitterion  (intracellular)
   Genes: SpyM50442

4. S-Adenosyl-L-homocysteine homocysteinylribohydrolase, EC 3.2.2.9
   adenine + S-(5-deoxy-D-ribos-5-yl)-L-homocysteine zwitterion <=> S-adenosyl-L-homocysteine + H2O  (intracellular)
   Genes: SpyM51500

5. L-Cystine L-Cysteine-lyase (deaminating), EC 4.4.1.1, 4.4.1.8
   H2O + L-cystine zwitterion <=> NH4(+) + pyruvate + 3-disulfanyl-L-alanine zwitterion  (intracellular)
   Genes: SpyM50140

6. L-Cysteine hydrogen-sulfide-lyase (deaminating; pyruvate-forming), EC 4.1.99.1, 4.4.1.1, 4.4.1.8
   H2O + L-cysteine zwitterion <=> H(+) + NH4(+) + pyruvate + hydrogen sulfide  (intracellular)
   Genes: SpyM50140

7. O3-acetyl-L-serine:hydrogen-sulfide 2-amino-2-carboxyethyltransferase, EC 2.5.1.47, 2.5.1.49, 2.5.1.65, 4.2.99.8
   acetate + L-cysteine zwitterion <=> O-acetyl-L-serine zwitterion + hydrogen sulfide  (intracellular)
   Genes: SpyM50462

8. acetyl-CoA:L-serine O-acetyltransferase, EC 2.3.1.30
   CoA + O-acetyl-L-serine zwitterion <=> acetyl-CoA(4-) + L-serine  (intracellular)
   Genes: SpyM51631

9. L-Serine hydro-lyase, EC 4.3.1.17
   2-aminoacrylic acid + H2O <=> L-serine  (intracellular)
   Genes: SpyM51813 or SpyM51814

10. ATP:L-methionine S-adenosyltransferase, EC 2.5.1.6
   H2O + ATP + L-methionine zwitterion <=> diphosphate(3-) + S-adenosyl-L-methionine + phosphate  (intracellular)
   Genes: SpyM50751 or SpyM51419

11. 3-Mercaptolactate:NAD+ oxidoreductase, EC 1.1.1.27
   H(+) + NADH(2-) + 3-mercaptopyruvate <=> NAD(+) + 3-Mercaptolactate  (intracellular)
   Genes: SpyM50917

Genes: SpyM51500, SpyM50140, SpyM50751, SpyM51419, SpyM50442, SpyM50462, SpyM51631, SpyM51813, SpyM51814, SpyM50917